KBase model GCF_000730385.1: Cofactor and Prosthetic Group Biosynthesis
Organism: Alteromonas australica
4 reactions and 5 genes.
The model file names no subsystems; reactions are grouped by the subsystem or pathway that their identifiers have in BiGG, VMH, KEGG or MetaCyc, so a group may be only a fragment of its pathway.

reaction | equation | compartment | EC | gene rule | PMID
Biotin synthase | S-Adenosyl-L-methionine + S + Dethiobiotin -> L-Methionine + H+ + BIOT + 5'-Deoxyadenosine | cytosol | 2.8.1.6 | bioB [EP13_RS06855] | -
2C-methyl-D-erythritol 2,4 cyclodiphosphate dehydratase | NADH + H+ + 2-C-methyl-D-erythritol2-4-cyclodiphosphate -> H2O + NAD + 1-Hydroxy-2-methyl-2-butenyl 4-diphosphate | cytosol | - | ispG [EP13_RS12655] | -
thiazole phosphate synthesis | ATP + L-Tyrosine + L-Cysteine + 1-deoxy-D-xylulose5-phosphate -> H2O + CO2 + PPi + AMP + L-Alanine + 2 H+ + 4-Methyl-5--2-phosphoethyl-thiazole + 4-Hydroxy-benzylalcohol | cytosol | - | EP13_RS12715 and EP13_RS00515 and EP13_RS00525 | -
S-adenosylmethione:2-demethylmenaquinone methyltransferase | S-Adenosyl-L-methionine + 2-Demethylmenaquinone 8 -> S-Adenosyl-homocysteine + H+ + Menaquinone 8 | cytosol | - | - | -